Purine catabolism in an organism or community that the file does not name
Subsystem of Mycoplasmatales_NWS_MAG_00008_testmultiplegenomes (TheMEMOLab/SalmonMicrobialGenomeAtlas_SMGA), a genome-scale metabolic model of an organism or community that the file does not name. It holds 8 reactions and 2 genes.

reaction | equation | compartment | EC | gene rule | PMID
R06605 (unclear reaction, KEGG) | 5-Hydroxy-2-oxo-4-ureido-2,5-dihydro-1H-imidazole-5-carboxylate + H+ → (R)-Allantoin + CO2 | cytosol | - | - | -
Purine-Nucleoside Phosphorylase (Deoxyadenosine) | 2-deoxyadenosine + phosphate ⇌ 2-Deoxy-D-ribose 1-phosphate + Adenine | cytosol | 2.4.2.1 | Mycoplasmatales_NWS_MAG_00008__testmultiplegenomes.RAST.CDS.663 | -
Purine-Nucleoside Phosphorylase (Deoxyguanosine) | Deoxyguanosine + phosphate ⇌ 2-Deoxy-D-ribose 1-phosphate + Guanine | cytosol | 2.4.2.1, 2.4.2.4 | Mycoplasmatales_NWS_MAG_00008__testmultiplegenomes.RAST.CDS.663 | -
Purine-Nucleoside Phosphorylase (Deoxyinosine) | Deoxyinosine + phosphate ⇌ 2-Deoxy-D-ribose 1-phosphate + Hypoxanthine | cytosol | 2.4.2.1, 2.4.2.4 | Mycoplasmatales_NWS_MAG_00008__testmultiplegenomes.RAST.CDS.663 | -
Purine-Nucleoside Phosphorylase (Inosine) | Inosine + phosphate ⇌ Hypoxanthine + alpha-D-Ribose 1-phosphate | cytosol | 2.4.2.1, 2.4.2.15 | Mycoplasmatales_NWS_MAG_00008__testmultiplegenomes.RAST.CDS.663 | -
Purine-Nucleoside Phosphorylase (Guanosine) | Guanosine + phosphate ⇌ Guanine + alpha-D-Ribose 1-phosphate | cytosol | 2.4.2.1, 2.4.2.15 | Mycoplasmatales_NWS_MAG_00008__testmultiplegenomes.RAST.CDS.663 | -
RE3352C | 5-Hydroxyisourate + H2O ⇌ Allantoin + CO2 | cytosol | - | - | -
Xanthine phosphoribosyltransferase, reversible | Diphosphate + Xanthosine 5-phosphate ⇌ 5-Phospho-alpha-D-ribose 1-diphosphate + Xanthine | cytosol | - | Mycoplasmatales_NWS_MAG_00008__testmultiplegenomes.RAST.CDS.1224 | -

Genes: Mycoplasmatales_NWS_MAG_00008__testmultiplegenomes.RAST.CDS.663, Mycoplasmatales_NWS_MAG_00008__testmultiplegenomes.RAST.CDS.1224